The Consensus Genome-Scale Metabolic Model of Yeast (hongzhonglu/digital_cell_course): Transport [c, p]
Organism: Saccharomyces cerevisiae S288C
28 reactions and 1 gene.

1. ADP/ATP transporter
   ADP [peroxisome] + ATP [cytoplasm] + H+ [peroxisome] => ADP [cytoplasm] + ATP [peroxisome] + H+ [cytoplasm]
   Genes: ANT1

2. AMP/ATP transporter
   AMP [peroxisome] + ATP [cytoplasm] + H+ [peroxisome] => AMP [cytoplasm] + ATP [peroxisome] + H+ [cytoplasm]
   Genes: ANT1

3. 4-hydroxy-2-oxoglutarate transport
   4-hydroxy-2-oxoglutarate [cytoplasm] <=> 4-hydroxy-2-oxoglutarate [peroxisome]

4. acetylcarnitine transport
   O-acetylcarnitine [peroxisome] => O-acetylcarnitine [cytoplasm]

5. AKG transporter, peroxisome
   2-oxoglutarate [cytoplasm] <=> 2-oxoglutarate [peroxisome]

6. aspartate-glutamate transporter
   L-aspartate [cytoplasm] + L-glutamate [peroxisome] <=> L-aspartate [peroxisome] + L-glutamate [cytoplasm]

7. carnitine transport
   (R)-carnitine [cytoplasm] => (R)-carnitine [peroxisome]

8. carnitine-acetylcarnitine carrier
   (R)-carnitine [cytoplasm] + O-acetylcarnitine [peroxisome] => (R)-carnitine [peroxisome] + O-acetylcarnitine [cytoplasm]

9. CO2 transport
   CO2 [cytoplasm] <=> CO2 [peroxisome]

10. coenzyme A transport
   CoA [peroxisome] <=> CoA [cytoplasm]

11. diphosphate transport
   diphosphate [cytoplasm] <=> diphosphate [peroxisome]

12. fatty acid transport
   octanoate [cytoplasm] <=> octanoate [peroxisome]

13. glyoxylate transport
   glyoxylate [cytoplasm] <=> glyoxylate [peroxisome]

14. H+ diffusion
   H+ [cytoplasm] <=> H+ [peroxisome]

15. L-erythro-4-hydroxyglutamate transport
   erythro-4-hydroxy-L-glutamic acid [cytoplasm] <=> erythro-4-hydroxy-L-glutamic acid [peroxisome]

16. NMN transport
   NMN [cytoplasm] <=> NMN [peroxisome]

17. O2 transport
   oxygen [cytoplasm] <=> oxygen [peroxisome]

18. oxidized thioredoxin transport
   TRX1 disulphide [cytoplasm] <=> TRX1 disulphide [peroxisome]

19. reduced thioredoxin transport
   TRX1 [cytoplasm] <=> TRX1 [peroxisome]

20. tyrosine transport
   L-tyrosine [cytoplasm] <=> L-tyrosine [peroxisome]

21. water diffusion
   H2O [cytoplasm] <=> H2O [peroxisome]

22. butyrate (n-C4:0) transport, cytoplasm-peroxisome
   butyrate [cytoplasm] <=> butyrate [peroxisome]

23. hexanoate (n-C6:0) transport, cytoplasm-peroxisome
   hexanoate [cytoplasm] <=> hexanoate [peroxisome]

24. 3-(4-hydroxyphenyl)pyruvate transport
   3-(4-hydroxyphenyl)pyruvate [cytoplasm] + H+ [cytoplasm] <=> 3-(4-hydroxyphenyl)pyruvate [peroxisome] + H+ [peroxisome]
   Note: added after Gapfilling (PR #185); seed:rxn09802; unknown transporter

25. propionate transport, cytosol
   propionate [peroxisome] <=> propionate [cytoplasm]
   Note: added for FA ester pathways (PR #190)

26. citrate/isocitrate antiport
   citrate [cytoplasm] + isocitrate [peroxisome] <=> citrate [peroxisome] + isocitrate [cytoplasm]

27. citrate/malate antiport
   (S)-malate [cytoplasm] + citrate [peroxisome] <=> (S)-malate [peroxisome] + citrate [cytoplasm]

28. malate/oxaloacetate shuttle
   (S)-malate [peroxisome] + oxaloacetate [cytoplasm] <=> (S)-malate [cytoplasm] + oxaloacetate [peroxisome]